m9-EX_fer_e:2.91Context_Model (extrevaro/e-merlin): Alternate Carbon and Nitrogen source, Nucleotide Metabolism
Organism: Pseudomonas putida KT2440
3 reactions and 4 genes.
The model file names no subsystems; reactions are grouped by the subsystem or pathway that their identifiers have in BiGG, VMH, KEGG or MetaCyc, so a group may be only a fragment of its pathway.

1. Allantoin racemase
   Allantoin (alltn__R_c) ⇌ Allantoin (alltn_c)  (cytosol)
   Genes: PP_4310

2. Hydroxyisourate hydrolase, EC 3.5.2.17
   5-Hydroxyisourate + H2O ⇌ 5-Hydroxy-2-oxo-4-ureido-2,5-dihydro-1H-imidazole-5-carboxylate  (cytosol)
   Genes: PP_4285

3. Beta ureidopropionase
   3-Ureidoisobutyrate + H2O + 2 H+ → L-3-Amino-isobutanoate + CO2 + Ammonium  (cytosol)
   Genes: PP_0614 or PP_4034